PR_LR_Cellulose (itsamit/BovineGut): Riboflavin metabolism
Organism: an organism or community that the file does not name
12 reactions and 7 genes.
The model file names no subsystems; reactions are grouped by the subsystem or pathway that their identifiers have in BiGG, VMH, KEGG or MetaCyc, so a group may be only a fragment of its pathway.

reaction | equation | compartment | EC | gene rule | PMID
rxn00392_c0lr: ATP:riboflavin 5'-phosphotransferase | ATP + Riboflavin <=> FMN + ADP + H+ | c0lr | 2.7.1.26 | (fig|6666666.1104740.peg.1143) and (fig|6666666.1104740.peg.1143) | -
rxn00122_c0lr: ATP:FMN adenylyltransferase | ATP + FMN => FAD + PPi | c0lr | 2.7.7.2 | (fig|6666666.1104740.peg.1143) and (fig|6666666.1104740.peg.1143) | -
rxn05040_c0pr: D ribulose 5 phosphate formate lyase L 3 4 dihydroxybutan 2 one 4 phosphate forming | D-Ribulose5-phosphate => Formate + 3-4-dihydroxy-2-butanone4-phosphate + H+ | c0pr | 4.1.99.12 | fig|6666666.670881.peg.2013 and fig|6666666.670881.peg.2013 | -
rxn03080_c0pr: 5 amino 6 D ribitylaminouracil butanedionetransferase | 4--1-D-Ribitylamino-5-aminouracil + 3-4-dihydroxy-2-butanone4-phosphate <=> 6-7-Dimethyl-8--1-D-ribityllumazine + 2 H2O + Phosphate + H+ | c0pr | 2.5.1.78 | fig|6666666.670881.peg.198 | -
rxn00048_c0pr: 6 7 Dimethyl 8 1 D ribityllumazine 6 7 dimethyl 8 1 D ribityllumazine 2 3 butanediyltransferase | H+ + 2 6-7-Dimethyl-8--1-D-ribityllumazine => Riboflavin + 4--1-D-Ribitylamino-5-aminouracil | c0pr | 2.5.1.9 | fig|6666666.670881.peg.1441 | -
rxn00392_c0pr: ATP:riboflavin 5'-phosphotransferase | ATP + Riboflavin <=> FMN + ADP + H+ | c0pr | 2.7.1.26 | fig|6666666.670881.peg.2735 and fig|6666666.670881.peg.2735 | -
rxn00122_c0pr: ATP:FMN adenylyltransferase | ATP + FMN => PPi + FAD | c0pr | 2.7.7.2 | fig|6666666.670881.peg.2735 and fig|6666666.670881.peg.2735 | -
rxn00300_c0pr: GTP 7 8 8 9 dihydrolase diphosphate forming | 3 H2O + GTP => 2,5-Diamino-6-(5'-phosphoribosylamino)-4-pyrimidineone + PPi + Formate + 3 H+ | c0pr | 3.5.4.25 | fig|6666666.670881.peg.2013 | -
rxn02475_c0pr: 2 5 Diamino 6 hydroxy 4 5 phosphoribosylamino pyrimidine 2 aminohydrolase | H2O + H+ + 2,5-Diamino-6-(5'-phosphoribosylamino)-4-pyrimidineone => 5-Amino-6--5-phosphoribosylaminouracil + NH3 | c0pr | 3.5.4.26 | (fig|6666666.670881.peg.2509 and fig|6666666.670881.peg.2509) or fig|6666666.670881.peg.1638 | -
rxn02474_c0pr: 5-amino-6-(5-phosphoribitylamino)uracil:NADP+ 1'-oxidoreductase | 5-Amino-6--5-phosphoribitylaminouracil + NADP <=> NADPH + H+ + 5-Amino-6--5-phosphoribosylaminouracil | c0pr | 1.1.1.193 | fig|6666666.670881.peg.2509 or fig|6666666.670881.peg.2509 | -
rxn05039_c0pr: pyrimidine phosphatase | H2O + 5-Amino-6--5-phosphoribitylaminouracil => Phosphate + 4--1-D-Ribitylamino-5-aminouracil | c0pr | 3.1.3.-, 3.1.3.104 | unknown gene | -
rxn15951_c0pr: R09083 | O2 + FMNH2 => H2O + D-Erythrose4-phosphate + Dimethylbenzimidazole | c0pr | 1.13.11.79, 1.14.99.40 | - | -

Genes: fig|6666666.1104740.peg.1143, fig|6666666.670881.peg.2013, fig|6666666.670881.peg.2735, fig|6666666.670881.peg.198, fig|6666666.670881.peg.1441, fig|6666666.670881.peg.2509, fig|6666666.670881.peg.1638